One subsystem of SRR9274759.asm1 (Gibbons-Lab/2021_microbiome_course_data), a genome-scale metabolic model of an organism or community that the file does not name: 8 reactions and 2 genes.
The model file names no subsystems; reactions are grouped by the subsystem or pathway that their identifiers have in BiGG, VMH, KEGG or MetaCyc, so a group may be only a fragment of its pathway.

- H2O + NADH → (R)-NADHX in the cytosol. NADH hydratase, encoded by k141_177_50 (can also be spontaneous).
- Adenosine 5'-(3-{5-[(2S)-5-carbamoyl-2-hydroxy-3,4-dihydropyridin-1-yl]-5-deoxy-?-D-ribofuranosyl} dihydrogen diphosphate) ⇌ (R)-NADHX in the cytosol. NADHX epimerase, encoded by k141_190_26.
- H2O + NADH → Adenosine 5'-(3-{5-[(2S)-5-carbamoyl-2-hydroxy-3,4-dihydropyridin-1-yl]-5-deoxy-?-D-ribofuranosyl} dihydrogen diphosphate) in the cytosol. NADH hydratase, encoded by k141_177_50 (can also be spontaneous).
- ADP + Adenosine 5'-(3-{5-[(2S)-5-carbamoyl-2-hydroxy-3,4-dihydropyridin-1-yl]-5-deoxy-?-D-ribofuranosyl} dihydrogen diphosphate) → AMP + H+ + NADH + Phosphate in the cytosol. NADHX dehydratase, encoded by k141_190_26.
- H2O + NADPH → (R)-NADPHX in the cytosol. NADPH hydratase, encoded by k141_177_50 (can also be spontaneous).
- (R)-NADPHX ⇌ (S)-NADPHX in the cytosol. NADPHX epimerase, encoded by k141_190_26.
- ADP + (S)-NADPHX → AMP + H+ + NADPH + Phosphate in the cytosol. NADPHX dehydratase, encoded by k141_190_26.
- H2O + NADPH → (S)-NADPHX in the cytosol. NADPH hydratase, encoded by k141_177_50 (can also be spontaneous).

Genes: k141_177_50, k141_190_26

Subsystem: Metabolite Repair